starch biosynthesis in an organism or community that the file does not name
Subsystem of SRR22360819_bin.13 (ParkinsonLab/Chicken_microbiome), a genome-scale metabolic model of an organism or community that the file does not name. It holds 4 reactions and 1 gene.

1. D-glucose-6-phosphate aldose-ketose-isomerase, EC 5.3.1.9
   D-glucose-6-phosphate <=> D-fructose-6-phosphate  (cytosol)
   Genes: k141_152302_13369_12071
   KEGG R00771; MetaNetX MNXR106678

2. beta-D-Glucose 6-phosphate ketol-isomerase, EC 5.3.1.9
   beta-D-Glucose 6-phosphate <=> D-fructose-6-phosphate  (cytosol)
   Genes: k141_152302_13369_12071

3. alpha-D-Glucose 6-phosphate ketol-isomerase, EC 5.3.1.9
   D-glucose-6-phosphate <=> beta-D-Glucose 6-phosphate  (cytosol)
   Genes: k141_152302_13369_12071

4. alpha-D-Glucose 6-phosphate ketol-isomerase, EC 5.3.1.9
   6-O-phosphonato-alpha-D-glucopyranose <=> 6-O-phosphonato-beta-D-fructofuranose  (cytosol)
   Genes: k141_152302_13369_12071